# Metabolic pathways - Niveispirillum cyanobacteriorum (part 1 of 9)
KEGG pathway ncb01100
Organism: Niveispirillum cyanobacteriorum (Prokaryotes > Bacteria > Alphaproteobacteria > Niveispirillum)
Derived from the reference map by orthology, which does not show that the pathway is active here.
Class: Pathway map

Fatty acid biosynthesis, elongation (module M00083, complete in this genome)
Step 1: Acetyl-[acyl-carrier protein] + Malonyl-[acyl-carrier protein] <=> Acetoacetyl-[acp]. Acetyl-[acyl-carrier protein] + Malonyl-[acyl-carrier protein] <=> Acetoacetyl-[acp] + CO2 + Acyl-carrier protein (R04355, EC 2.3.1.179). Catalysed by 3-oxoacyl-[acyl-carrier-protein] synthase II: fabF (C0V82_02865).
Step 2: Acetoacetyl-[acp] <=> (3R)-3-Hydroxybutanoyl-[acyl-carrier protein]. (3R)-3-Hydroxybutanoyl-[acyl-carrier protein] + NADP+ <=> Acetoacetyl-[acp] + NADPH + H+ (R04533, EC 1.1.1.100). Catalysed by 3-oxoacyl-[acyl-carrier protein] reductase: C0V82_02855, C0V82_09250, C0V82_11460, C0V82_16640, C0V82_22430.
Step 3: (3R)-3-Hydroxybutanoyl-[acyl-carrier protein] <=> But-2-enoyl-[acyl-carrier protein]. (3R)-3-Hydroxybutanoyl-[acyl-carrier protein] <=> But-2-enoyl-[acyl-carrier protein] + H2O (R04428, EC 4.2.1.59). Catalysed by 3-hydroxyacyl-[acyl-carrier-protein] dehydratase: fabZ (C0V82_06025).
Step 4: But-2-enoyl-[acyl-carrier protein] <=> Butyryl-[acp]. Butyryl-[acp] + NAD+ <=> But-2-enoyl-[acyl-carrier protein] + NADH + H+ (R04429, EC 1.3.1.9). Catalysed by enoyl-[acyl-carrier protein] reductase I: C0V82_06445, C0V82_17025; enoyl-[acyl-carrier protein] reductase II: C0V82_11810. Alternatively: Butyryl-[acp] + NADP+ <=> But-2-enoyl-[acyl-carrier protein] + NADPH + H+ (R04430, EC 1.3.1.10). Catalysed by enoyl-[acyl-carrier protein] reductase I: C0V82_06445, C0V82_17025.
Step 5: Butyryl-[acp] + Malonyl-[acyl-carrier protein] <=> 3-Oxohexanoyl-[acp]. Butyryl-[acp] + Malonyl-[acyl-carrier protein] <=> 3-Oxohexanoyl-[acp] + CO2 + Acyl-carrier protein (R04952, EC 2.3.1.179). Catalysed by 3-oxoacyl-[acyl-carrier-protein] synthase II: fabF.
Step 6: 3-Oxohexanoyl-[acp] <=> (3R)-3-Hydroxyhexanoyl-[acyl-carrier protein]. (3R)-3-Hydroxyhexanoyl-[acyl-carrier protein] + NADP+ <=> 3-Oxohexanoyl-[acp] + NADPH + H+ (R04953, EC 1.1.1.100). Catalysed by 3-oxoacyl-[acyl-carrier protein] reductase: C0V82_02855, C0V82_09250, C0V82_11460, C0V82_16640, C0V82_22430.
Step 7: (3R)-3-Hydroxyhexanoyl-[acyl-carrier protein] <=> trans-Hex-2-enoyl-[acp]. (3R)-3-Hydroxyhexanoyl-[acyl-carrier protein] <=> trans-Hex-2-enoyl-[acp] + H2O (R04954, EC 4.2.1.59). Catalysed by 3-hydroxyacyl-[acyl-carrier-protein] dehydratase: fabZ.
Step 8: trans-Hex-2-enoyl-[acp] <=> Hexanoyl-[acp]. Hexanoyl-[acp] + NAD+ <=> trans-Hex-2-enoyl-[acp] + NADH + H+ (R04955, EC 1.3.1.9). Catalysed by enoyl-[acyl-carrier protein] reductase I: C0V82_06445, C0V82_17025; enoyl-[acyl-carrier protein] reductase II: C0V82_11810. Alternatively: Hexanoyl-[acp] + NADP+ <=> trans-Hex-2-enoyl-[acp] + NADPH + H+ (R04956, EC 1.3.1.10). Catalysed by enoyl-[acyl-carrier protein] reductase I: C0V82_06445, C0V82_17025.
Step 9: Hexanoyl-[acp] + Malonyl-[acyl-carrier protein] <=> 3-Oxooctanoyl-[acp]. Hexanoyl-[acp] + Malonyl-[acyl-carrier protein] <=> 3-Oxooctanoyl-[acp] + CO2 + Acyl-carrier protein (R04957, EC 2.3.1.179). Catalysed by 3-oxoacyl-[acyl-carrier-protein] synthase II: fabF.
Step 10: 3-Oxooctanoyl-[acp] <=> (3R)-3-Hydroxyoctanoyl-[acyl-carrier protein]. (3R)-3-Hydroxyoctanoyl-[acyl-carrier protein] + NADP+ <=> 3-Oxooctanoyl-[acp] + NADPH + H+ (R04536, EC 1.1.1.100). Catalysed by 3-oxoacyl-[acyl-carrier protein] reductase: C0V82_02855, C0V82_09250, C0V82_11460, C0V82_16640, C0V82_22430.
Step 11: (3R)-3-Hydroxyoctanoyl-[acyl-carrier protein] <=> trans-Oct-2-enoyl-[acp]. (3R)-3-Hydroxyoctanoyl-[acyl-carrier protein] <=> trans-Oct-2-enoyl-[acp] + H2O (R04537, EC 4.2.1.59). Catalysed by 3-hydroxyacyl-[acyl-carrier-protein] dehydratase: fabZ.
Step 12: trans-Oct-2-enoyl-[acp] <=> Octanoyl-[acp]. Octanoyl-[acp] + NAD+ <=> trans-Oct-2-enoyl-[acp] + NADH + H+ (R04958, EC 1.3.1.9). Catalysed by enoyl-[acyl-carrier protein] reductase I: C0V82_06445, C0V82_17025; enoyl-[acyl-carrier protein] reductase II: C0V82_11810. Alternatively: Octanoyl-[acp] + NADP+ <=> trans-Oct-2-enoyl-[acp] + NADPH + H+ (R04959, EC 1.3.1.10). Catalysed by enoyl-[acyl-carrier protein] reductase I: C0V82_06445, C0V82_17025.
Step 13: Octanoyl-[acp] + Malonyl-[acyl-carrier protein] <=> 3-Oxodecanoyl-[acp]. Octanoyl-[acp] + Malonyl-[acyl-carrier protein] <=> 3-Oxodecanoyl-[acp] + CO2 + Acyl-carrier protein (R04960, EC 2.3.1.179). Catalysed by 3-oxoacyl-[acyl-carrier-protein] synthase II: fabF.
Step 14: 3-Oxodecanoyl-[acp] <=> (3R)-3-Hydroxydecanoyl-[acyl-carrier protein]. (3R)-3-Hydroxydecanoyl-[acyl-carrier protein] + NADP+ <=> 3-Oxodecanoyl-[acp] + NADPH (R04534, EC 1.1.1.100). Catalysed by 3-oxoacyl-[acyl-carrier protein] reductase: C0V82_02855, C0V82_09250, C0V82_11460, C0V82_16640, C0V82_22430.
Step 15: (3R)-3-Hydroxydecanoyl-[acyl-carrier protein] <=> trans-Dec-2-enoyl-[acp]. (3R)-3-Hydroxydecanoyl-[acyl-carrier protein] <=> trans-Dec-2-enoyl-[acp] + H2O (R04535, EC 4.2.1.59). Catalysed by 3-hydroxyacyl-[acyl-carrier-protein] dehydratase: fabZ.
Step 16: trans-Dec-2-enoyl-[acp] <=> Decanoyl-[acp]. Decanoyl-[acp] + NAD+ <=> trans-Dec-2-enoyl-[acp] + NADH + H+ (R04961, EC 1.3.1.9). Catalysed by enoyl-[acyl-carrier protein] reductase I: C0V82_06445, C0V82_17025; enoyl-[acyl-carrier protein] reductase II: C0V82_11810. Alternatively: Decanoyl-[acp] + NADP+ <=> trans-Dec-2-enoyl-[acp] + NADPH + H+ (R04962, EC 1.3.1.10). Catalysed by enoyl-[acyl-carrier protein] reductase I: C0V82_06445, C0V82_17025.
Step 17: Decanoyl-[acp] + Malonyl-[acyl-carrier protein] <=> 3-Oxododecanoyl-[acp]. Decanoyl-[acp] + Malonyl-[acyl-carrier protein] <=> 3-Oxododecanoyl-[acp] + CO2 + Acyl-carrier protein (R04963, EC 2.3.1.179). Catalysed by 3-oxoacyl-[acyl-carrier-protein] synthase II: fabF.
Step 18: 3-Oxododecanoyl-[acp] <=> (3R)-3-Hydroxydodecanoyl-[acyl-carrier protein]. (3R)-3-Hydroxydodecanoyl-[acyl-carrier protein] + NADP+ <=> 3-Oxododecanoyl-[acp] + NADPH + H+ (R04964, EC 1.1.1.100). Catalysed by 3-oxoacyl-[acyl-carrier protein] reductase: C0V82_02855, C0V82_09250, C0V82_11460, C0V82_16640, C0V82_22430.
Step 19: (3R)-3-Hydroxydodecanoyl-[acyl-carrier protein] <=> trans-Dodec-2-enoyl-[acp]. (3R)-3-Hydroxydodecanoyl-[acyl-carrier protein] <=> trans-Dodec-2-enoyl-[acp] + H2O (R04965, EC 4.2.1.59). Catalysed by 3-hydroxyacyl-[acyl-carrier-protein] dehydratase: fabZ.
Step 20: trans-Dodec-2-enoyl-[acp] <=> Dodecanoyl-[acyl-carrier protein]. Dodecanoyl-[acyl-carrier protein] + NAD+ <=> trans-Dodec-2-enoyl-[acp] + NADH + H+ (R04724, EC 1.3.1.9). Catalysed by enoyl-[acyl-carrier protein] reductase I: C0V82_06445, C0V82_17025; enoyl-[acyl-carrier protein] reductase II: C0V82_11810. Alternatively: Dodecanoyl-[acyl-carrier protein] + NADP+ <=> trans-Dodec-2-enoyl-[acp] + NADPH + H+ (R04725, EC 1.3.1.10). Catalysed by enoyl-[acyl-carrier protein] reductase I: C0V82_06445, C0V82_17025.
Step 21: Dodecanoyl-[acyl-carrier protein] + Malonyl-[acyl-carrier protein] <=> 3-Oxotetradecanoyl-[acp]. Dodecanoyl-[acyl-carrier protein] + Malonyl-[acyl-carrier protein] <=> 3-Oxotetradecanoyl-[acp] + CO2 + Acyl-carrier protein (R04726, EC 2.3.1.179). Catalysed by 3-oxoacyl-[acyl-carrier-protein] synthase II: fabF.
Step 22: 3-Oxotetradecanoyl-[acp] <=> (3R)-3-Hydroxytetradecanoyl-[acyl-carrier protein]. (3R)-3-Hydroxytetradecanoyl-[acyl-carrier protein] + NADP+ <=> 3-Oxotetradecanoyl-[acp] + NADPH + H+ (R04566, EC 1.1.1.100). Catalysed by 3-oxoacyl-[acyl-carrier protein] reductase: C0V82_02855, C0V82_09250, C0V82_11460, C0V82_16640, C0V82_22430.
Step 23: (3R)-3-Hydroxytetradecanoyl-[acyl-carrier protein] <=> trans-Tetradec-2-enoyl-[acp]. (3R)-3-Hydroxytetradecanoyl-[acyl-carrier protein] <=> trans-Tetradec-2-enoyl-[acp] + H2O (R04568, EC 4.2.1.59). Catalysed by 3-hydroxyacyl-[acyl-carrier-protein] dehydratase: fabZ.
Step 24: trans-Tetradec-2-enoyl-[acp] <=> Tetradecanoyl-[acp]. Tetradecanoyl-[acp] + NAD+ <=> trans-Tetradec-2-enoyl-[acp] + NADH + H+ (R04966, EC 1.3.1.9). Catalysed by enoyl-[acyl-carrier protein] reductase I: C0V82_06445, C0V82_17025; enoyl-[acyl-carrier protein] reductase II: C0V82_11810. Alternatively: Tetradecanoyl-[acp] + NADP+ <=> trans-Tetradec-2-enoyl-[acp] + NADPH + H+ (R04967, EC 1.3.1.10). Catalysed by enoyl-[acyl-carrier protein] reductase I: C0V82_06445, C0V82_17025.
Step 25: Tetradecanoyl-[acp] + Malonyl-[acyl-carrier protein] <=> 3-Oxohexadecanoyl-[acp]. Tetradecanoyl-[acp] + Malonyl-[acyl-carrier protein] <=> 3-Oxohexadecanoyl-[acp] + CO2 + Acyl-carrier protein (R04968, EC 2.3.1.179). Catalysed by 3-oxoacyl-[acyl-carrier-protein] synthase II: fabF.
Step 26: 3-Oxohexadecanoyl-[acp] <=> (3R)-3-Hydroxypalmitoyl-[acyl-carrier protein]. (3R)-3-Hydroxypalmitoyl-[acyl-carrier protein] + NADP+ <=> 3-Oxohexadecanoyl-[acp] + NADPH + H+ (R04543, EC 1.1.1.100). Catalysed by 3-oxoacyl-[acyl-carrier protein] reductase: C0V82_02855, C0V82_09250, C0V82_11460, C0V82_16640, C0V82_22430.
Step 27: (3R)-3-Hydroxypalmitoyl-[acyl-carrier protein] <=> trans-Hexadec-2-enoyl-[acp]. (3R)-3-Hydroxypalmitoyl-[acyl-carrier protein] <=> trans-Hexadec-2-enoyl-[acp] + H2O (R04544, EC 4.2.1.59). Catalysed by 3-hydroxyacyl-[acyl-carrier-protein] dehydratase: fabZ.
Step 28: trans-Hexadec-2-enoyl-[acp] <=> Hexadecanoyl-[acp]. Hexadecanoyl-[acp] + NAD+ <=> trans-Hexadec-2-enoyl-[acp] + NADH + H+ (R04969, EC 1.3.1.9). Catalysed by enoyl-[acyl-carrier protein] reductase I: C0V82_06445, C0V82_17025; enoyl-[acyl-carrier protein] reductase II: C0V82_11810. Alternatively: Hexadecanoyl-[acp] + NADP+ <=> trans-Hexadec-2-enoyl-[acp] + NADPH + H+ (R04970, EC 1.3.1.10). Catalysed by enoyl-[acyl-carrier protein] reductase I: C0V82_06445, C0V82_17025.

beta-Oxidation (module M00087, complete in this genome)
Step 1: Palmitoyl-CoA <=> trans-Hexadec-2-enoyl-CoA. Palmitoyl-CoA + FAD <=> trans-Hexadec-2-enoyl-CoA + FADH2 (R01279, EC 1.3.8.7). Catalysed by acyl-CoA dehydrogenase: C0V82_15000.
Step 2: trans-Hexadec-2-enoyl-CoA <=> (S)-3-Hydroxyhexadecanoyl-CoA. (S)-3-Hydroxyhexadecanoyl-CoA <=> trans-Hexadec-2-enoyl-CoA + H2O (R04738, EC 4.2.1.17). Catalysed by enoyl-CoA hydratase: C0V82_23500.
Step 3: (S)-3-Hydroxyhexadecanoyl-CoA <=> 3-Oxopalmitoyl-CoA. (S)-3-Hydroxyhexadecanoyl-CoA + NAD+ <=> 3-Oxopalmitoyl-CoA + NADH + H+ (R04737, EC 1.1.1.35). Catalysed by 3-hydroxyacyl-CoA dehydrogenase: C0V82_04980, C0V82_15005.
Step 4: 3-Oxopalmitoyl-CoA <=> Tetradecanoyl-CoA + Acetyl-CoA. Tetradecanoyl-CoA + Acetyl-CoA <=> CoA + 3-Oxopalmitoyl-CoA (R03991, EC 2.3.1.16). Catalysed by acetyl-CoA acyltransferase: C0V82_04985.
Step 5: Tetradecanoyl-CoA <=> trans-Tetradec-2-enoyl-CoA. Tetradecanoyl-CoA + FAD <=> trans-Tetradec-2-enoyl-CoA + FADH2 (R03990, EC 1.3.8.7). Catalysed by acyl-CoA dehydrogenase: C0V82_15000.
Step 6: trans-Tetradec-2-enoyl-CoA <=> (S)-3-Hydroxytetradecanoyl-CoA. (S)-3-Hydroxytetradecanoyl-CoA <=> trans-Tetradec-2-enoyl-CoA + H2O (R04740, EC 4.2.1.17). Catalysed by enoyl-CoA hydratase: C0V82_23500.
Step 7: (S)-3-Hydroxytetradecanoyl-CoA <=> 3-Oxotetradecanoyl-CoA. (S)-3-Hydroxytetradecanoyl-CoA + NAD+ <=> 3-Oxotetradecanoyl-CoA + NADH (R04739, EC 1.1.1.35). Catalysed by 3-hydroxyacyl-CoA dehydrogenase: C0V82_04980, C0V82_15005.
Step 8: 3-Oxotetradecanoyl-CoA <=> Lauroyl-CoA + Acetyl-CoA. Lauroyl-CoA + Acetyl-CoA <=> CoA + 3-Oxotetradecanoyl-CoA (R03858, EC 2.3.1.16). Catalysed by acetyl-CoA acyltransferase: C0V82_04985.
Step 9: Lauroyl-CoA <=> 2-trans-Dodecenoyl-CoA. Lauroyl-CoA + FAD <=> 2-trans-Dodecenoyl-CoA + FADH2 (R03857, EC 1.3.8.7). Catalysed by acyl-CoA dehydrogenase: C0V82_15000.
Step 10: 2-trans-Dodecenoyl-CoA <=> (S)-3-Hydroxydodecanoyl-CoA. (S)-3-Hydroxydodecanoyl-CoA <=> 2-trans-Dodecenoyl-CoA + H2O (R04170, EC 4.2.1.17). Catalysed by enoyl-CoA hydratase: C0V82_23500.
Step 11: (S)-3-Hydroxydodecanoyl-CoA <=> 3-Oxododecanoyl-CoA. (S)-3-Hydroxydodecanoyl-CoA + NAD+ <=> 3-Oxododecanoyl-CoA + NADH + H+ (R04741, EC 1.1.1.35). Catalysed by 3-hydroxyacyl-CoA dehydrogenase: C0V82_04980, C0V82_15005.
Step 12: 3-Oxododecanoyl-CoA <=> Decanoyl-CoA + Acetyl-CoA. Decanoyl-CoA + Acetyl-CoA <=> CoA + 3-Oxododecanoyl-CoA (R04742, EC 2.3.1.16). Catalysed by acetyl-CoA acyltransferase: C0V82_04985.
Step 13: Decanoyl-CoA <=> trans-Dec-2-enoyl-CoA. Decanoyl-CoA + FAD <=> trans-Dec-2-enoyl-CoA + FADH2 (R04754, EC 1.3.8.7). Catalysed by acyl-CoA dehydrogenase: C0V82_15000.
Step 14: trans-Dec-2-enoyl-CoA <=> (S)-Hydroxydecanoyl-CoA. (S)-Hydroxydecanoyl-CoA <=> trans-Dec-2-enoyl-CoA + H2O (R04744, EC 4.2.1.17). Catalysed by enoyl-CoA hydratase: C0V82_23500.
Step 15: (S)-Hydroxydecanoyl-CoA <=> 3-Oxodecanoyl-CoA. (S)-Hydroxydecanoyl-CoA + NAD+ <=> 3-Oxodecanoyl-CoA + NADH + H+ (R04743, EC 1.1.1.35). Catalysed by 3-hydroxyacyl-CoA dehydrogenase: C0V82_04980, C0V82_15005.
Step 16: 3-Oxodecanoyl-CoA <=> Octanoyl-CoA + Acetyl-CoA. Octanoyl-CoA + Acetyl-CoA <=> CoA + 3-Oxodecanoyl-CoA (R03778, EC 2.3.1.16). Catalysed by acetyl-CoA acyltransferase: C0V82_04985.
Step 17: Octanoyl-CoA <=> trans-Oct-2-enoyl-CoA. Octanoyl-CoA + FAD <=> trans-Oct-2-enoyl-CoA + FADH2 (R03777, EC 1.3.8.7). Catalysed by acyl-CoA dehydrogenase: C0V82_15000.
Step 18: trans-Oct-2-enoyl-CoA <=> (S)-3-Hydroxyoctanoyl-CoA. (S)-3-Hydroxyoctanoyl-CoA <=> trans-Oct-2-enoyl-CoA + H2O (R04746, EC 4.2.1.17). Catalysed by enoyl-CoA hydratase: C0V82_23500.
Step 19: (S)-3-Hydroxyoctanoyl-CoA <=> 3-Oxooctanoyl-CoA. (S)-3-Hydroxyoctanoyl-CoA + NAD+ <=> 3-Oxooctanoyl-CoA + NADH + H+ (R04745, EC 1.1.1.35). Catalysed by 3-hydroxyacyl-CoA dehydrogenase: C0V82_04980, C0V82_15005.
Step 20: 3-Oxooctanoyl-CoA <=> Hexanoyl-CoA + Acetyl-CoA. Hexanoyl-CoA + Acetyl-CoA <=> CoA + 3-Oxooctanoyl-CoA (R04747, EC 2.3.1.16). Catalysed by acetyl-CoA acyltransferase: C0V82_04985.
Step 21: Hexanoyl-CoA <=> trans-Hex-2-enoyl-CoA. Hexanoyl-CoA + FAD <=> trans-Hex-2-enoyl-CoA + FADH2 (R04751, EC 1.3.8.1, 1.3.8.7). Catalysed by butyryl-CoA dehydrogenase: C0V82_19395; acyl-CoA dehydrogenase: C0V82_15000.
Step 22: trans-Hex-2-enoyl-CoA <=> (S)-Hydroxyhexanoyl-CoA. (S)-Hydroxyhexanoyl-CoA <=> trans-Hex-2-enoyl-CoA + H2O (R04749, EC 4.2.1.17). Catalysed by enoyl-CoA hydratase: C0V82_23500.
Step 23: (S)-Hydroxyhexanoyl-CoA <=> 3-Oxohexanoyl-CoA. (S)-Hydroxyhexanoyl-CoA + NAD+ <=> 3-Oxohexanoyl-CoA + NADH + H+ (R04748, EC 1.1.1.35). Catalysed by 3-hydroxyacyl-CoA dehydrogenase: C0V82_04980, C0V82_15005.
Step 24: 3-Oxohexanoyl-CoA <=> Butanoyl-CoA + Acetyl-CoA. Acetyl-CoA + Butanoyl-CoA <=> CoA + 3-Oxohexanoyl-CoA (R01177, EC 2.3.1.16, 2.3.1.9). Catalysed by acetyl-CoA C-acetyltransferase: C0V82_09195, C0V82_19400, C0V82_23505, C0V82_25570; acetyl-CoA acyltransferase: C0V82_04985.
Step 25: Butanoyl-CoA <=> Crotonoyl-CoA. Butanoyl-CoA + FAD <=> FADH2 + Crotonoyl-CoA (R01175, EC 1.3.8.1, 1.3.8.7). Catalysed by butyryl-CoA dehydrogenase: C0V82_19395; acyl-CoA dehydrogenase: C0V82_15000.
Step 26: Crotonoyl-CoA <=> (S)-3-Hydroxybutanoyl-CoA. (S)-3-Hydroxybutanoyl-CoA <=> Crotonoyl-CoA + H2O (R03026, EC 4.2.1.17). Catalysed by enoyl-CoA hydratase: C0V82_23500.
Step 27: (S)-3-Hydroxybutanoyl-CoA <=> Acetoacetyl-CoA. (S)-3-Hydroxybutanoyl-CoA + NAD+ <=> Acetoacetyl-CoA + NADH + H+ (R01975, EC 1.1.1.35). Catalysed by 3-hydroxyacyl-CoA dehydrogenase: C0V82_04980, C0V82_15005.
Step 28: Acetoacetyl-CoA <=> Acetyl-CoA. 2 Acetyl-CoA <=> CoA + Acetoacetyl-CoA (R00238, EC 2.3.1.16, 2.3.1.9). Catalysed by acetyl-CoA C-acetyltransferase: C0V82_09195, C0V82_19400, C0V82_23505, C0V82_25570; acetyl-CoA acyltransferase: C0V82_04985.

Tetrahydrofolate biosynthesis, GTP => THF (module M00126, complete in this genome)
Step 1: GTP <=> Formamidopyrimidine nucleoside triphosphate. GTP + H2O <=> Formamidopyrimidine nucleoside triphosphate (R00428, EC 3.5.4.16). Catalysed by GTP cyclohydrolase IA: folE (C0V82_09940).
Step 2: Formamidopyrimidine nucleoside triphosphate <=> 2,5-Diaminopyrimidine nucleoside triphosphate. Formamidopyrimidine nucleoside triphosphate + H2O <=> 2,5-Diaminopyrimidine nucleoside triphosphate + Formate (R05046, EC 3.5.4.16). Catalysed by GTP cyclohydrolase IA: folE.
Step 3: 2,5-Diaminopyrimidine nucleoside triphosphate <=> 2,5-Diamino-6-(5'-triphosphoryl-3',4'-trihydroxy-2'-oxopentyl)-amino-4-oxopyrimidine (R05048, EC 3.5.4.16). Catalysed by GTP cyclohydrolase IA: folE.
Step 4: 2,5-Diamino-6-(5'-triphosphoryl-3',4'-trihydroxy-2'-oxopentyl)-amino-4-oxopyrimidine <=> 7,8-Dihydroneopterin 3'-triphosphate. 7,8-Dihydroneopterin 3'-triphosphate + H2O <=> 2,5-Diamino-6-(5'-triphosphoryl-3',4'-trihydroxy-2'-oxopentyl)-amino-4-oxopyrimidine (R04639, EC 3.5.4.16). Catalysed by GTP cyclohydrolase IA: folE.
Step 5: 7,8-Dihydroneopterin 3'-triphosphate <=> Dihydroneopterin phosphate. Reaction R04638. No gene is listed for this step.
Step 6: Dihydroneopterin phosphate <=> 7,8-Dihydroneopterin. Reaction R04621. No gene is listed for this step.
  Alternative to steps 5-6: 7,8-Dihydroneopterin 3'-triphosphate <=> 7,8-Dihydroneopterin. 7,8-Dihydroneopterin 3'-triphosphate + 3 H2O <=> 7,8-Dihydroneopterin + 3 Orthophosphate (R04620, EC 3.1.3.1). Catalysed by alkaline phosphatase: C0V82_18880; alkaline phosphatase D: C0V82_11740, C0V82_17495, C0V82_21525.
Step 7: 7,8-Dihydroneopterin <=> 6-(Hydroxymethyl)-7,8-dihydropterin. 7,8-Dihydroneopterin <=> Glycolaldehyde + 6-(Hydroxymethyl)-7,8-dihydropterin (R03504, EC 4.1.2.25). Catalysed by 7,8-dihydroneopterin aldolase/epimerase/oxygenase: C0V82_07260, C0V82_10205.
Step 8: 6-(Hydroxymethyl)-7,8-dihydropterin <=> 6-Hydroxymethyl-7,8-dihydropterin diphosphate. ATP + 6-(Hydroxymethyl)-7,8-dihydropterin <=> AMP + 6-Hydroxymethyl-7,8-dihydropterin diphosphate (R03503, EC 2.7.6.3). Catalysed by 2-amino-4-hydroxy-6-hydroxymethyldihydropteridine diphosphokinase: folK (C0V82_02925).
Step 9: From the product of step 7: 6-(Hydroxymethyl)-7,8-dihydropterin <=> Dihydropteroate. 6-(Hydroxymethyl)-7,8-dihydropterin + 4-Aminobenzoate <=> Dihydropteroate + H2O (R03066, EC 2.5.1.15). Catalysed by dihydropteroate synthase: folP (C0V82_06365).
Step 10: From the product of step 8: 6-Hydroxymethyl-7,8-dihydropterin diphosphate <=> Dihydropteroate. 6-Hydroxymethyl-7,8-dihydropterin diphosphate + 4-Aminobenzoate <=> Diphosphate + Dihydropteroate (R03067, EC 2.5.1.15). Catalysed by dihydropteroate synthase: folP.
Step 11: Dihydropteroate <=> Dihydrofolate. ATP + Dihydropteroate + L-Glutamate <=> ADP + Orthophosphate + Dihydrofolate (R02237, EC 6.3.2.12, 6.3.2.17). Catalysed by dihydrofolate synthase / folylpolyglutamate synthase: C0V82_07835.
Step 12: Dihydrofolate <=> Tetrahydrofolate. Tetrahydrofolate + NAD+ <=> Dihydrofolate + NADH + H+ (R00936, EC 1.5.1.3). Catalysed by dihydrofolate reductase: C0V82_08220. Alternatively: Tetrahydrofolate + NADP+ <=> Dihydrofolate + NADPH + H+ (R00939, EC 1.5.1.3). Catalysed by dihydrofolate reductase: C0V82_08220.

De novo purine biosynthesis, PRPP + glutamine => IMP (module M00048, complete in this genome)
Step 1: 5-Phospho-alpha-D-ribose 1-diphosphate + L-Glutamine <=> 5-Phosphoribosylamine. 5-Phosphoribosylamine + Diphosphate + L-Glutamate <=> L-Glutamine + 5-Phospho-alpha-D-ribose 1-diphosphate + H2O (R01072, EC 2.4.2.14). Catalysed by amidophosphoribosyltransferase: C0V82_00155.
Step 2: 5-Phosphoribosylamine <=> 5'-Phosphoribosylglycinamide. ATP + 5-Phosphoribosylamine + Glycine <=> ADP + Orthophosphate + 5'-Phosphoribosylglycinamide (R04144, EC 6.3.4.13). Catalysed by phosphoribosylamine---glycine ligase: C0V82_05805.
Step 3: 5'-Phosphoribosylglycinamide <=> 5'-Phosphoribosyl-N-formylglycinamide. 10-Formyltetrahydrofolate + 5'-Phosphoribosylglycinamide <=> Tetrahydrofolate + 5'-Phosphoribosyl-N-formylglycinamide (R04325, EC 2.1.2.2). Catalysed by phosphoribosylglycinamide formyltransferase 1: C0V82_00725. Alternatively: Formate + ATP + 5'-Phosphoribosylglycinamide <=> ADP + Orthophosphate + 5'-Phosphoribosyl-N-formylglycinamide (R06974, EC 6.3.1.21). Catalysed by phosphoribosylglycinamide formyltransferase 2: purT (C0V82_20920).
Step 4: 5'-Phosphoribosyl-N-formylglycinamide <=> 2-(Formamido)-N1-(5'-phosphoribosyl)acetamidine. ATP + 5'-Phosphoribosyl-N-formylglycinamide + L-Glutamine + H2O <=> ADP + Orthophosphate + 2-(Formamido)-N1-(5'-phosphoribosyl)acetamidine + L-Glutamate (R04463, EC 6.3.5.3). Catalysed by phosphoribosylformylglycinamidine synthase subunit PurS: C0V82_11435; phosphoribosylformylglycinamidine synthase subunit PurQ / glutaminase: C0V82_16845; phosphoribosylformylglycinamidine synthase subunit PurL: C0V82_16850.
Step 5: 2-(Formamido)-N1-(5'-phosphoribosyl)acetamidine <=> Aminoimidazole ribotide. ATP + 2-(Formamido)-N1-(5'-phosphoribosyl)acetamidine <=> ADP + Orthophosphate + Aminoimidazole ribotide (R04208, EC 6.3.3.1). Catalysed by phosphoribosylformylglycinamidine cyclo-ligase: C0V82_00720.
Step 6: Aminoimidazole ribotide <=> 5-Carboxyamino-1-(5-phospho-D-ribosyl)imidazole. ATP + Aminoimidazole ribotide + HCO3- <=> ADP + Orthophosphate + 5-Carboxyamino-1-(5-phospho-D-ribosyl)imidazole (R07404, EC 6.3.4.18). Catalysed by 5-(carboxyamino)imidazole ribonucleotide synthase: C0V82_03315.
Step 7: 5-Carboxyamino-1-(5-phospho-D-ribosyl)imidazole <=> 1-(5-Phospho-D-ribosyl)-5-amino-4-imidazolecarboxylate (R07405, EC 5.4.99.18). Catalysed by 5-(carboxyamino)imidazole ribonucleotide mutase: purE (C0V82_03310).
Step 8: 1-(5-Phospho-D-ribosyl)-5-amino-4-imidazolecarboxylate <=> 1-(5'-Phosphoribosyl)-5-amino-4-(N-succinocarboxamide)-imidazole. ATP + 1-(5-Phospho-D-ribosyl)-5-amino-4-imidazolecarboxylate + L-Aspartate <=> ADP + Orthophosphate + 1-(5'-Phosphoribosyl)-5-amino-4-(N-succinocarboxamide)-imidazole (R04591, EC 6.3.2.6). Catalysed by phosphoribosylaminoimidazole-succinocarboxamide synthase: C0V82_11430.
Step 9: 1-(5'-Phosphoribosyl)-5-amino-4-(N-succinocarboxamide)-imidazole <=> 1-(5'-Phosphoribosyl)-5-amino-4-imidazolecarboxamide. 1-(5'-Phosphoribosyl)-5-amino-4-(N-succinocarboxamide)-imidazole <=> Fumarate + 1-(5'-Phosphoribosyl)-5-amino-4-imidazolecarboxamide (R04559, EC 4.3.2.2). Catalysed by adenylosuccinate lyase: C0V82_12115.
Step 10: 1-(5'-Phosphoribosyl)-5-amino-4-imidazolecarboxamide <=> 1-(5'-Phosphoribosyl)-5-formamido-4-imidazolecarboxamide. 10-Formyltetrahydrofolate + 1-(5'-Phosphoribosyl)-5-amino-4-imidazolecarboxamide <=> Tetrahydrofolate + 1-(5'-Phosphoribosyl)-5-formamido-4-imidazolecarboxamide (R04560, EC 2.1.2.3). Catalysed by phosphoribosylaminoimidazolecarboxamide formyltransferase / IMP cyclohydrolase: purH (C0V82_09110).
Step 11: 1-(5'-Phosphoribosyl)-5-formamido-4-imidazolecarboxamide <=> IMP. IMP + H2O <=> 1-(5'-Phosphoribosyl)-5-formamido-4-imidazolecarboxamide (R01127, EC 3.5.4.10). Catalysed by phosphoribosylaminoimidazolecarboxamide formyltransferase / IMP cyclohydrolase: purH.

Citrate cycle (TCA cycle, Krebs cycle) (module M00009, complete in this genome)
Step 1: Acetyl-CoA + Oxaloacetate <=> Citrate. Citrate + CoA <=> Acetyl-CoA + H2O + Oxaloacetate (R00351, EC 2.3.3.1, 2.3.3.5). Catalysed by citrate synthase: gltA (C0V82_05990), C0V82_22510, C0V82_23935, C0V82_23940; 2-methylcitrate synthase: C0V82_17965.
Step 2: Citrate <=> Isocitrate. Citrate <=> cis-Aconitate + H2O (R01325, EC 4.2.1.3). Catalysed by aconitate hydratase A / 2-methylisocitrate dehydratase: acnA (C0V82_09315). Then: Isocitrate <=> cis-Aconitate + H2O (R01900, EC 4.2.1.3). Catalysed by aconitate hydratase A / 2-methylisocitrate dehydratase: acnA. Alternatively: Citrate <=> Isocitrate (R01324, EC 4.2.1.3). Catalysed by aconitate hydratase A / 2-methylisocitrate dehydratase: acnA.
Step 3: Isocitrate <=> 2-Oxoglutarate. Isocitrate + NADP+ <=> Oxalosuccinate + NADPH + H+ (R01899, EC 1.1.1.42). Catalysed by isocitrate dehydrogenase: icd (C0V82_04195), C0V82_05695. Then: Oxalosuccinate <=> 2-Oxoglutarate + CO2 (R00268, EC 1.1.1.42). Catalysed by isocitrate dehydrogenase: icd, C0V82_05695. Alternatively: Isocitrate + NADP+ <=> 2-Oxoglutarate + CO2 + NADPH + H+ (R00267, EC 1.1.1.42). Catalysed by isocitrate dehydrogenase: icd, C0V82_05695.
Step 4: 2-Oxoglutarate + Enzyme N6-(lipoyl)lysine => [Dihydrolipoyllysine-residue succinyltransferase] S-succinyldihydrolipoyllysine. 2-Oxoglutarate + Thiamin diphosphate <=> 3-Carboxy-1-hydroxypropyl-ThPP + CO2 (R00621, EC 1.2.4.2). Catalysed by 2-oxoglutarate dehydrogenase E1 component: sucA (C0V82_11130). Then: 3-Carboxy-1-hydroxypropyl-ThPP + Enzyme N6-(lipoyl)lysine <=> [Dihydrolipoyllysine-residue succinyltransferase] S-succinyldihydrolipoyllysine + Thiamin diphosphate (R03316, EC 1.2.4.2). Catalysed by 2-oxoglutarate dehydrogenase E1 component: sucA. Alternatively: 2-Oxoglutarate + Enzyme N6-(lipoyl)lysine <=> [Dihydrolipoyllysine-residue succinyltransferase] S-succinyldihydrolipoyllysine + CO2 (R01700, EC 1.2.4.2). Catalysed by 2-oxoglutarate dehydrogenase E1 component: sucA.
Step 5: [Dihydrolipoyllysine-residue succinyltransferase] S-succinyldihydrolipoyllysine => Succinyl-CoA + Enzyme N6-(dihydrolipoyl)lysine. Succinyl-CoA + Enzyme N6-(dihydrolipoyl)lysine <=> CoA + [Dihydrolipoyllysine-residue succinyltransferase] S-succinyldihydrolipoyllysine (R02570, EC 2.3.1.61). Catalysed by 2-oxoglutarate dehydrogenase E2 component (dihydrolipoamide succinyltransferase): C0V82_11135.
Step 6: Enzyme N6-(dihydrolipoyl)lysine <=> Enzyme N6-(lipoyl)lysine. Enzyme N6-(dihydrolipoyl)lysine + NAD+ <=> Enzyme N6-(lipoyl)lysine + NADH + H+ (R07618, EC 1.8.1.4). Catalysed by dihydrolipoyl dehydrogenase: lpdA (C0V82_02665), C0V82_05020.
Step 7: Succinyl-CoA <=> Succinate. ATP + Succinate + CoA <=> ADP + Orthophosphate + Succinyl-CoA (R00405, EC 6.2.1.5). Catalysed by succinyl-CoA synthetase alpha subunit: C0V82_10465; succinyl-CoA synthetase beta subunit: C0V82_10460.
Step 8: Succinate <=> Fumarate. Quinone + Succinate <=> Hydroquinone + Fumarate (R02164, EC 1.3.5.1). Catalysed by succinate dehydrogenase flavoprotein subunit: C0V82_07070; succinate dehydrogenase iron-sulfur subunit: C0V82_07075; succinate dehydrogenase cytochrome b subunit: sdhC (C0V82_07060); succinate dehydrogenase membrane anchor subunit: sdhD (C0V82_07065).
Step 9: Fumarate <=> (S)-Malate. (S)-Malate <=> Fumarate + H2O (R01082, EC 4.2.1.2). Catalysed by fumarate hydratase, class I: C0V82_20890; fumarate hydratase, class II: fumC (C0V82_07815).
Step 10: (S)-Malate <=> Oxaloacetate. (S)-Malate + NAD+ <=> Oxaloacetate + NADH + H+ (R00342, EC 1.1.1.37). Catalysed by malate dehydrogenase: mdh (C0V82_10445).

Valine/isoleucine biosynthesis, pyruvate => valine / 2-oxobutanoate => isoleucine (module M00019, complete in this genome)
Step 1: Pyruvate <=> (S)-2-Acetolactate. (S)-2-Acetolactate + CO2 <=> 2 Pyruvate (R00226, EC 2.2.1.6). Catalysed by acetolactate synthase I/II/III large subunit: C0V82_02785, C0V82_09920, C0V82_20100, C0V82_20120; acetolactate synthase I/III small subunit: C0V82_02790.
Step 2: (S)-2-Acetolactate <=> 3-Hydroxy-3-methyl-2-oxobutanoic acid (R05071, EC 1.1.1.86). Catalysed by ketol-acid reductoisomerase: C0V82_02795.
Step 3: 3-Hydroxy-3-methyl-2-oxobutanoic acid => (R)-2,3-Dihydroxy-3-methylbutanoate. (R)-2,3-Dihydroxy-3-methylbutanoate + NADP+ <=> 3-Hydroxy-3-methyl-2-oxobutanoic acid + NADPH + H+ (R04440, EC 1.1.1.86). Catalysed by ketol-acid reductoisomerase: C0V82_02795.
  Alternative to steps 2-3: (S)-2-Acetolactate => (R)-2,3-Dihydroxy-3-methylbutanoate. (R)-2,3-Dihydroxy-3-methylbutanoate + NADP+ <=> (S)-2-Acetolactate + NADPH + H+ (R04439, EC 1.1.1.86). Catalysed by ketol-acid reductoisomerase: C0V82_02795.
Step 4: (R)-2,3-Dihydroxy-3-methylbutanoate <=> 3-Methyl-2-oxobutanoic acid. (R)-2,3-Dihydroxy-3-methylbutanoate <=> 3-Methyl-2-oxobutanoic acid + H2O (R04441, EC 4.2.1.9). Catalysed by dihydroxy-acid dehydratase: C0V82_11860.
Step 5: 3-Methyl-2-oxobutanoic acid <=> L-Valine. L-Valine + 2-Oxoglutarate <=> 3-Methyl-2-oxobutanoic acid + L-Glutamate (R01214, EC 2.6.1.42). Catalysed by branched-chain amino acid aminotransferase: C0V82_00220, C0V82_04075.
Step 6: New starting compound: 2-Oxobutanoate <=> (S)-2-Aceto-2-hydroxybutanoate. Pyruvate + 2-Oxobutanoate <=> (S)-2-Aceto-2-hydroxybutanoate + CO2 (R08648, EC 2.2.1.6). Catalysed by acetolactate synthase I/II/III large subunit: C0V82_02785, C0V82_09920, C0V82_20100, C0V82_20120; acetolactate synthase I/III small subunit: C0V82_02790.
Step 7: (S)-2-Aceto-2-hydroxybutanoate <=> (R)-3-Hydroxy-3-methyl-2-oxopentanoate (R05069, EC 1.1.1.86). Catalysed by ketol-acid reductoisomerase: C0V82_02795.
Step 8: (R)-3-Hydroxy-3-methyl-2-oxopentanoate => (R)-2,3-Dihydroxy-3-methylpentanoate. (R)-2,3-Dihydroxy-3-methylpentanoate + NADP+ <=> (R)-3-Hydroxy-3-methyl-2-oxopentanoate + NADPH + H+ (R05068, EC 1.1.1.86). Catalysed by ketol-acid reductoisomerase: C0V82_02795.
Step 9: (R)-2,3-Dihydroxy-3-methylpentanoate <=> (S)-3-Methyl-2-oxopentanoic acid. (R)-2,3-Dihydroxy-3-methylpentanoate <=> (S)-3-Methyl-2-oxopentanoic acid + H2O (R05070, EC 4.2.1.9). Catalysed by dihydroxy-acid dehydratase: C0V82_11860.
Step 10: (S)-3-Methyl-2-oxopentanoic acid <=> L-Isoleucine. L-Isoleucine + 2-Oxoglutarate <=> (S)-3-Methyl-2-oxopentanoic acid + L-Glutamate (R02199, EC 2.6.1.42). Catalysed by branched-chain amino acid aminotransferase: C0V82_00220, C0V82_04075.

Histidine biosynthesis, PRPP => histidine (module M00026, complete in this genome)
Step 1: 5-Phospho-alpha-D-ribose 1-diphosphate <=> 1-(5-Phospho-D-ribosyl)-ATP. 1-(5-Phospho-D-ribosyl)-ATP + Diphosphate <=> ATP + 5-Phospho-alpha-D-ribose 1-diphosphate (R01071, EC 2.4.2.17). Catalysed by ATP phosphoribosyltransferase: C0V82_05175; ATP phosphoribosyltransferase regulatory subunit: C0V82_12615.
Step 2: 1-(5-Phospho-D-ribosyl)-ATP <=> Phosphoribosyl-AMP. 1-(5-Phospho-D-ribosyl)-ATP + H2O <=> Phosphoribosyl-AMP + Diphosphate (R04035, EC 3.6.1.31). Catalysed by phosphoribosyl-ATP pyrophosphohydrolase: C0V82_13320.
Step 3: Phosphoribosyl-AMP <=> 5-(5-Phospho-D-ribosylaminoformimino)-1-(5-phosphoribosyl)-imidazole-4-carboxamide. Phosphoribosyl-AMP + H2O <=> 5-(5-Phospho-D-ribosylaminoformimino)-1-(5-phosphoribosyl)-imidazole-4-carboxamide (R04037, EC 3.5.4.19). Catalysed by phosphoribosyl-AMP cyclohydrolase: C0V82_03240.
